One subsystem of AGORA2 Salmonella enterica subsp enterica serovar Agona str 03 O 05, a genome-scale metabolic model of Salmonella enterica subsp enterica serovar Agona str 03 O 05, version 2.01: 4 reactions and 6 genes.

reaction | equation | compartment | EC | gene rule | PMID
Adenine Phosphoribosyltransferase | Adenine + 5-Phospho-alpha-D-ribose 1-diphosphate → AMP + Diphosphate | cytosol | 2.4.2.7, 2.4.2.8 | SA03_RS16130 or WP_000127350.1 | -
Guanine Phosphoribosyltransferase | Guanine + 5-Phospho-alpha-D-ribose 1-diphosphate → GMP + Diphosphate | cytosol | 2.4.2.22, 2.4.2.7, 2.4.2.8 | SA03_RS26240 or SA03_RS25560 | -
Hypoxanthine Phosphoribosyltransferase (Hypoxanthine) | Hypoxanthine + 5-Phospho-alpha-D-ribose 1-diphosphate → IMP + Diphosphate | cytosol | 2.4.2.8 | SA03_RS26240 | -
uracil phosphoribosyltransferase | 5-Phospho-alpha-D-ribose 1-diphosphate + uracil → Diphosphate + UMP | cytosol | 2.4.2.9 | (WP_000706208.1 or SA03_RS18775) and unknown gene | -

Subsystem: Nucleotide salvage pathway